Folate biosynthesis in Corynebacterium massiliense DSM 45435
Subsystem of 1121364.3 (emmamglass/ProbioticsAndWomensHealth), a genome-scale metabolic model of Corynebacterium massiliense DSM 45435. It holds 12 reactions and 19 genes.
The model file names no subsystems; reactions are grouped by the subsystem or pathway that their identifiers have in BiGG, VMH, KEGG or MetaCyc, so a group may be only a fragment of its pathway.
Gene identifiers with a prefix, such as rha:RHA1_ro06665, appear to be sequence matches in KEGG and can belong to other species.

- L-Glutamine + Chorismate <-> ADC + L-Glutamate in the cytosol. Aminodeoxychorismate Synthase (EC 2.6.1.85), encoded by rha:RHA1_ro06665 or ccj:UL81_04300 or cvt:B843_01220 or psni:NIBR502771_06900.
- ATP + L-Glutamate + Dihydropteroate -> Dihydrofolate + ADP + Phosphate + H+ in the cytosol. 7,8-dihydrofolate synthetase (EC 6.3.2.12, 6.3.2.17), encoded by cjt:EG359_14905 or ccj:UL81_08860.
- H2O + GTP -> Formamidopyrimidine nucleoside triphosphate + H+ in the cytosol. Gtp 8,9-Hydrolase (EC 3.5.4.16), encoded by lhf:JCM16775_0489 or ccj:UL81_10060.
- H2O + Formamidopyrimidine nucleoside triphosphate <-> 2,5-Diaminopyrimidine nucleoside triphosphate + Formate + H+ in the cytosol. Formamidopyrimidine Nucleoside Triphosphate Amidohydrolase (EC 3.5.4.16), encoded by lhf:JCM16775_0489 or ccj:UL81_10060.
- 2,5-Diaminopyrimidine nucleoside triphosphate <-> 2,5-Diamino-6-(5'-triphosphoryl-3',4'-trihydroxy-2'-oxopentyl)- amino-4-oxopyrimidine in the cytosol. 2,5-Diaminopyrimidine Nucleoside Triphosphate Mutase (EC 3.5.4.16), encoded by lhf:JCM16775_0489 or ccj:UL81_10060.
- 2,5-Diamino-6-(5'-triphosphoryl-3',4'-trihydroxy-2'-oxopentyl)- amino-4-oxopyrimidine -> 7,8-Dihydroneopterin 3'-triphosphate + H2O in the cytosol. 2-Amino-4-Hydroxy-6-(Erythro-1,2,3-Trihydroxypropyl) Dihydropteridine Triphosphate Hydrolase (EC 3.5.4.16), encoded by lhf:JCM16775_0489 or ccj:UL81_10060.
- 3 H2O + 7,8-Dihydroneopterin 3'-triphosphate -> Dihydroneopterin + 3 Phosphate + 2 H+ in the cytosol. 2-Amino-4-Hydroxy-6-(Erythro-1,2,3-Trihydroxypropyl) Dihydropteridine Triphosphate Phosphohydrolase (Alkaline Optimum) (EC 3.1.3.1), encoded by llm:llmg_1854 or cgy:CGLY_01110 or bsau:DWV08_11715 or coa:DR71_731 or csp:WM42_2201.
- Dihydroneopterin <-> Glycolaldehyde + 6-hydroxymethyl dihydropterin in the cytosol. Dihydroneopterin Aldolase (EC 4.1.2.25), encoded by chm:B842_11255.
- 6-hydroxymethyl dihydropterin + ABEE <-> H2O + Dihydropteroate in the cytosol. 2-Amino-4-hydroxy-6-hydroxymethyl-7,8-dihydropteridine:4- (EC 2.5.1.15), encoded by car:cauri_0991 or cee:CENDO_10005.
- ATP + 6-hydroxymethyl dihydropterin <-> AMP + 2 H+ + 2-Amino-4-hydroxy-6-hydroxymethyl-7-8-dihydropteridinediphosphate in the cytosol. 2-amino-4-hydroxy-6-hydroxymethyldihydropteridine diphosphokinase (EC 2.7.6.3), encoded by csx:CSING_11620.
- ABEE + 2-Amino-4-hydroxy-6-hydroxymethyl-7-8-dihydropteridinediphosphate -> Dihydropteroate + PPi in the cytosol. (2-amino-4-hydroxy-7,8-dihydropteridin-6-yl)methyl-diphosphate:4-aminobenzoate 2-amino-4-hydroxydihydropteridine-6-methenyltransferase (EC 2.5.1.15), encoded by car:cauri_0991 or cee:CENDO_10005.
- H2O + GTP -> 8-amino-2,12,12-trihydroxy-4,4a,5a,6,9,10,11,11a,12,12a-decahydro-[1,3,2]dioxaphosphinino[4',5':5,6]pyrano[3,2-g]pteridine 2-oxide + PPi + H+ in the cytosol. Molybdenum Cofactor Biosynthesis Protein 1 (EC 4.1.99.18), encoded by cmin:NCTC10288_01478 or mtuh:I917_06110.